A KEGG organism pathway
Organism: Helicobacter pylori SNT49 (Prokaryotes > Bacteria > Campylobacterota > Helicobacter) (part 2 of 2)
The steps and any description are KEGG's general ones. This genome's genes are matched to them by orthology.

Further reactions:
trans,trans-Farnesyl diphosphate <=> di-trans,poly-cis-Undecaprenyl diphosphate. trans,trans-Farnesyl diphosphate + 8 Isopentenyl diphosphate <=> di-trans,poly-cis-Undecaprenyl diphosphate + 8 Diphosphate (R06447, EC 2.5.1.31). Catalysed by undecaprenyl diphosphate synthase: HPSNT_06115.
trans,trans-Farnesyl diphosphate <=> all-trans-Octaprenyl diphosphate. trans,trans-Farnesyl diphosphate + 5 Isopentenyl diphosphate <=> all-trans-Octaprenyl diphosphate + 5 Diphosphate (R09248, EC 2.5.1.90). Catalysed by octaprenyl-diphosphate synthase: HPSNT_01395.
Acyl-carrier protein + Malonyl-CoA <=> Malonyl-[acyl-carrier protein]. Malonyl-CoA + Acyl-carrier protein <=> CoA + Malonyl-[acyl-carrier protein] (R01626, EC 2.3.1.39). Catalysed by [acyl-carrier-protein] S-malonyltransferase: HPSNT_00620.
Acetyl-CoA <=> Malonyl-CoA. ATP + Acetyl-CoA + HCO3- <=> ADP + Orthophosphate + Malonyl-CoA (R00742, EC 6.4.1.2). Catalysed by acetyl-CoA carboxylase, biotin carboxylase subunit: HPSNT_05370; acetyl-CoA carboxylase carboxyl transferase subunit alpha: HPSNT_02870; acetyl-CoA carboxylase carboxyl transferase subunit beta: HPSNT_04915; acetyl-CoA carboxylase biotin carboxyl carrier protein: HPSNT_05365.
Acetate <=> Acetyl-CoA. ATP + Acetate + CoA <=> AMP + Diphosphate + Acetyl-CoA (R00235, EC 6.2.1.1). Catalysed by acetyl-CoA synthetase: HPSNT_02160.
Malonyl-CoA <=> Dodecanoyl-[acyl-carrier protein]. Malonyl-CoA + Acetyl-CoA <=> Dodecanoyl-[acyl-carrier protein] (R11671). Catalysed by 3-oxoacyl-[acyl-carrier protein] reductase: fabG (HPSNT_02885); enoyl-[acyl-carrier protein] reductase I: HPSNT_01155; [acyl-carrier-protein] S-malonyltransferase: HPSNT_00620.
L-Aspartate <=> Oxaloacetate. L-Aspartate + 2-Oxoglutarate <=> Oxaloacetate + L-Glutamate (R00355, EC 2.6.1.1). Catalysed by aspartate aminotransferase: HPSNT_03470.
Pyruvate <=> Phosphoenolpyruvate. ATP + Pyruvate + H2O <=> AMP + Phosphoenolpyruvate + Orthophosphate (R00199, EC 2.7.9.2). Catalysed by pyruvate, water dikinase: HPSNT_00770.
Pyruvate <=> Acetyl-CoA. 2 Reduced ferredoxin + Acetyl-CoA + CO2 + 2 H+ <=> 2 Oxidized ferredoxin + Pyruvate + CoA (R01196, EC 1.2.7.1, 1.2.7.11). Catalysed by pyruvate ferredoxin oxidoreductase alpha subunit: porA (HPSNT_05510); pyruvate ferredoxin oxidoreductase beta subunit: HPSNT_05515; pyruvate ferredoxin oxidoreductase delta subunit: porD (HPSNT_05505); pyruvate ferredoxin oxidoreductase gamma subunit: HPSNT_05500; 2-oxoglutarate/2-oxoacid ferredoxin oxidoreductase subunit alpha: oorA (HPSNT_03030); 2-oxoglutarate/2-oxoacid ferredoxin oxidoreductase subunit beta: oorB (HPSNT_03035).
4-Coumarate <=> 4-Hydroxystyrene. 4-Coumarate <=> 4-Hydroxystyrene + CO2 (R02952, EC 4.1.1.102). Catalysed by flavin prenyltransferase: HPSNT_07310.
L-Tyrosine <=> 3-(4-Hydroxyphenyl)pyruvate. L-Tyrosine + 2-Oxoglutarate <=> 3-(4-Hydroxyphenyl)pyruvate + L-Glutamate (R00734, EC 2.6.1.1). Catalysed by aspartate aminotransferase: HPSNT_03470.
Dimethylallyl diphosphate <=> tRNA containing 6-isopentenyladenosine. Dimethylallyl diphosphate + tRNA adenine <=> Diphosphate + tRNA containing 6-isopentenyladenosine (R01122, EC 2.5.1.75). Catalysed by tRNA dimethylallyltransferase: miaA (HPSNT_06965).
Dimethylallyl diphosphate <=> 1-Hydroxy-2-methyl-2-butenyl 4-diphosphate. Dimethylallyl diphosphate + 2 Oxidized ferredoxin + H2O <=> 1-Hydroxy-2-methyl-2-butenyl 4-diphosphate + 2 Reduced ferredoxin + 2 H+ (R08210, EC 1.17.7.4). Catalysed by 4-hydroxy-3-methylbut-2-en-1-yl diphosphate reductase: ispH.
Chorismate <=> 3-[(1-Carboxyvinyl)oxy]benzoate. Chorismate <=> 3-[(1-Carboxyvinyl)oxy]benzoate + H2O (R10666, EC 4.2.1.151). Catalysed by chorismate dehydratase: HPSNT_04015.
3-[(1-Carboxyvinyl)oxy]benzoate <=> 6-Amino-6-deoxyfutalosine. S-Adenosyl-L-methionine + 3-[(1-Carboxyvinyl)oxy]benzoate + H2O <=> 6-Amino-6-deoxyfutalosine + L-Methionine + HCO3- (R10667, EC 2.5.1.120). Catalysed by aminodeoxyfutalosine synthase: HPSNT_03370.
6-Amino-6-deoxyfutalosine <=> Dehypoxanthine futalosine. 6-Amino-6-deoxyfutalosine + H2O <=> Dehypoxanthine futalosine + Adenine (R10668, EC 3.2.2.30). Catalysed by adenosylhomocysteine/aminodeoxyfutalosine nucleosidase: HPSNT_00615.
Dehypoxanthine futalosine <=> Cyclic dehypoxanthine futalosine. Dehypoxanthine futalosine + S-Adenosyl-L-methionine <=> Cyclic dehypoxanthine futalosine + 5'-Deoxyadenosine + L-Methionine (R08588, EC 1.21.98.1). Catalysed by cyclic dehypoxanthinyl futalosine synthase: HPSNT_03380.
Cyclic dehypoxanthine futalosine <=> 1,4-Dihydroxy-6-naphthoate. Cyclic dehypoxanthine futalosine <=> 1,4-Dihydroxy-6-naphthoate + Glycerone (R08589, EC 4.1.99.29). Catalysed by 5,8-dihydroxy-2-naphthoate synthase: HPSNT_00925.
6-Amino-6-deoxyfutalosine <=> Futalosine. 6-Amino-6-deoxyfutalosine + H2O <=> Futalosine + Ammonia (R10695, EC 3.5.4.40). Catalysed by aminodeoxyfutalosine deaminase: HPSNT_01520.
2-Oxoglutarate <=> Succinyl-CoA. 2 Reduced ferredoxin + Succinyl-CoA + CO2 + 2 H+ <=> 2 Oxidized ferredoxin + 2-Oxoglutarate + CoA (R01197, EC 1.2.7.11, 1.2.7.3). Catalysed by 2-oxoglutarate/2-oxoacid ferredoxin oxidoreductase subunit alpha: oorA; 2-oxoglutarate/2-oxoacid ferredoxin oxidoreductase subunit beta: oorB; 2-oxoglutarate ferredoxin oxidoreductase subunit delta: oorD (HPSNT_03025); 2-oxoglutarate ferredoxin oxidoreductase subunit gamma: oorC (HPSNT_03040).
Uroporphyrinogen I <=> Coproporphyrinogen I. Uroporphyrinogen I <=> Coproporphyrinogen I + 4 CO2 (R04972, EC 4.1.1.37). Catalysed by uroporphyrinogen decarboxylase: hemE.
Heme <=> Biliverdin-IX-delta. Heme + 3 Reduced acceptor + 3 Oxygen <=> Biliverdin-IX-delta + CO + Fe2+ + 3 Acceptor + 3 H2O (R11816, EC 1.14.99.58). Catalysed by heme oxygenase (biliverdin-IX-beta and delta-forming): HPSNT_01765.
3-Phospho-D-glycerate <=> 3-Phospho-D-glyceroyl phosphate. ATP + 3-Phospho-D-glycerate <=> ADP + 3-Phospho-D-glyceroyl phosphate (R01512, EC 2.7.2.3). Catalysed by phosphoglycerate kinase: pgk (HPSNT_06745).
3-Phospho-D-glycerate <=> 3-Phosphonooxypyruvate. 3-Phospho-D-glycerate + NAD+ <=> 3-Phosphonooxypyruvate + NADH + H+ (R01513, EC 1.1.1.95). Catalysed by D-3-phosphoglycerate dehydrogenase / 2-oxoglutarate reductase: HPSNT_05240.
L-Serine <=> Pyruvate. L-Serine <=> Pyruvate + Ammonia (R00220, EC 4.3.1.17). Catalysed by L-serine dehydratase: HPSNT_00815.
L-Serine <=> O-Phospho-L-serine. O-Phospho-L-serine + H2O <=> L-Serine + Orthophosphate (R00582, EC 3.1.3.3). Catalysed by phosphoserine phosphatase: HPSNT_03360.
L-Cystathionine <=> L-Homocysteine. L-Cystathionine + H2O <=> L-Homocysteine + Ammonia + Pyruvate (R01286, EC 4.4.1.13). Catalysed by cysteine-S-conjugate beta-lyase: HPSNT_00705.
2-Oxo-5-methylthiopentanoic acid <=> Homomethionine. 2-Oxo-5-methylthiopentanoic acid + L-Amino acid <=> Homomethionine + 2-Oxo acid (R08622, EC 2.6.1.-). Catalysed by branched-chain amino acid aminotransferase: HPSNT_07265.
2-Phospho-D-glycerate <=> Phosphoenolpyruvate. 2-Phospho-D-glycerate <=> Phosphoenolpyruvate + H2O (R00658, EC 4.2.1.11). Catalysed by enolase 1/2/3: eno (HPSNT_00935).
2-Phospho-D-glycerate <=> 3-Phospho-D-glycerate (R01518, EC 5.4.2.12). Catalysed by 2,3-bisphosphoglycerate-independent phosphoglycerate mutase: HPSNT_05025.
Ammonia <=> L-Glutamine. L-Glutamine + H2O <=> L-Glutamate + Ammonia (R00256, EC 6.3.5.5). Catalysed by carbamoyl-phosphate synthase large subunit: carB; carbamoyl-phosphate synthase small subunit: HPSNT_06205.
L-Proline <=> (S)-1-Pyrroline-5-carboxylate. L-Proline + NAD+ <=> (S)-1-Pyrroline-5-carboxylate + NADH + H+ (R01248, EC 1.5.1.2). Catalysed by pyrroline-5-carboxylate reductase: HPSNT_05775.
L-Proline <=> (S)-1-Pyrroline-5-carboxylate. L-Proline + NADP+ <=> (S)-1-Pyrroline-5-carboxylate + NADPH + H+ (R01251, EC 1.5.1.2). Catalysed by pyrroline-5-carboxylate reductase: HPSNT_05775.
L-Proline <=> (S)-1-Pyrroline-5-carboxylate. L-Proline + Quinone <=> (S)-1-Pyrroline-5-carboxylate + Hydroquinone (R01253, EC 1.5.5.2). Catalysed by RHH-type transcriptional regulator, proline utilization regulon repressor / proline dehydrogenase / delta 1-pyrroline-5-carboxylate dehydrogenase: HPSNT_00245.
Phosphatidate <=> CDP-diacylglycerol. CDP-diacylglycerol + H2O <=> CMP + Phosphatidate (R01797, EC 3.6.1.26). Catalysed by CDP-diacylglycerol pyrophosphatase: HPSNT_04505.
CDP-diacylglycerol <=> Phosphatidylserine. CDP-diacylglycerol + L-Serine <=> CMP + Phosphatidylserine (R01800, EC 2.7.8.8). Catalysed by CDP-diacylglycerol---serine O-phosphatidyltransferase: HPSNT_02030.
Phosphatidylserine <=> Phosphatidylethanolamine. Phosphatidylserine <=> Phosphatidylethanolamine + CO2 (R02055, EC 4.1.1.65). Catalysed by phosphatidylserine decarboxylase: HPSNT_06795.
Phosphatidate <=> CDP-diacylglycerol. CTP + Phosphatidate <=> Diphosphate + CDP-diacylglycerol (R01799, EC 2.7.7.41). Catalysed by phosphatidate cytidylyltransferase: HPSNT_01260.
Phosphatidate <=> 1-Acyl-sn-glycerol 3-phosphate. Phosphatidate + CoA <=> 1-Acyl-sn-glycerol 3-phosphate + Acyl-CoA (R02241, EC 2.3.1.51). Catalysed by 1-acyl-sn-glycerol-3-phosphate acyltransferase: HPSNT_06760.
1,2-Diacyl-sn-glycerol <=> Phosphatidate. ATP + 1,2-Diacyl-sn-glycerol <=> ADP + Phosphatidate (R02240, EC 2.7.1.107). Catalysed by diacylglycerol kinase (ATP): HPSNT_03605.
Phosphatidylcholine <=> (9Z,12Z,15Z)-Octadecatrienoic acid. Phosphatidylcholine + H2O <=> 1-Acyl-sn-glycero-3-phosphocholine + (9Z,12Z,15Z)-Octadecatrienoic acid (R07859, EC 3.1.1.4). Catalysed by phospholipase A1/A2: HPSNT_02570.
Phosphatidylcholine <=> (9Z,12Z,15Z)-Octadecatrienoic acid. Phosphatidylcholine + H2O <=> 2-Acyl-sn-glycero-3-phosphocholine + (9Z,12Z,15Z)-Octadecatrienoic acid (R07860, EC 3.1.1.32). Catalysed by phospholipase A1/A2: HPSNT_02570.
ADP <=> ATP. ATP + NDP <=> ADP + Nucleoside triphosphate (R00331, EC 2.7.4.6). Catalysed by nucleoside-diphosphate kinase: ndk (HPSNT_01170).
S-Adenosylmethioninamine + Putrescine <=> Spermidine. S-Adenosylmethioninamine + Putrescine <=> 5'-Methylthioadenosine + Spermidine (R01920, EC 2.5.1.16). Catalysed by spermidine synthase: speE (HPSNT_04315).
sn-Glycerol 3-phosphate <=> Glycerone phosphate. sn-Glycerol 3-phosphate + NAD+ <=> Glycerone phosphate + NADH + H+ (R00842, EC 1.1.1.94). Catalysed by glycerol-3-phosphate dehydrogenase (NAD(P)+): gpsA (HPSNT_04970).
sn-Glycerol 3-phosphate <=> Glycerone phosphate. sn-Glycerol 3-phosphate + NADP+ <=> Glycerone phosphate + NADPH + H+ (R00844, EC 1.1.1.94). Catalysed by glycerol-3-phosphate dehydrogenase (NAD(P)+): gpsA.
sn-Glycerol 3-phosphate <=> 1-Acyl-sn-glycerol 3-phosphate. Acyl phosphate + sn-Glycerol 3-phosphate <=> 1-Acyl-sn-glycerol 3-phosphate + Orthophosphate (R12241, EC 2.3.1.275). Catalysed by acyl phosphate:glycerol-3-phosphate acyltransferase: HPSNT_07485.
D-Ribulose 5-phosphate <=> D-Xylulose 5-phosphate (R01529, EC 5.1.3.1). Catalysed by ribulose-phosphate 3-epimerase: HPSNT_07695.
2-Polyprenyl-6-methoxy-1,4-benzoquinone <=> 2-Polyprenyl-3-methyl-6-methoxy-1,4-benzoquinone. 2-Polyprenyl-6-methoxy-1,4-benzoquinone + S-Adenosyl-L-methionine <=> 2-Polyprenyl-3-methyl-6-methoxy-1,4-benzoquinone + S-Adenosyl-L-homocysteine (R08774). Catalysed by demethylmenaquinone methyltransferase / 2-methoxy-6-polyprenyl-1,4-benzoquinol methylase: ubiE.
D-Fructose 1,6-bisphosphate <=> Glycerone phosphate + D-Glyceraldehyde 3-phosphate (R01068, EC 4.1.2.13). Catalysed by fructose-bisphosphate aldolase, class II: HPSNT_01040.
D-Glyceraldehyde 3-phosphate <=> Glycerone phosphate (R01015, EC 5.3.1.1). Catalysed by triosephosphate isomerase (TIM): tpiA (HPSNT_01150).
D-Glyceraldehyde 3-phosphate <=> 3-Phospho-D-glyceroyl phosphate. D-Glyceraldehyde 3-phosphate + Orthophosphate + NAD+ <=> 3-Phospho-D-glyceroyl phosphate + NADH + H+ (R01061, EC 1.2.1.12). Catalysed by glyceraldehyde 3-phosphate dehydrogenase (phosphorylating): HPSNT_04780, HPSNT_06750.
D-Glyceraldehyde 3-phosphate + D-Fructose 6-phosphate <=> D-Erythrose 4-phosphate + D-Xylulose 5-phosphate. D-Fructose 6-phosphate + D-Glyceraldehyde 3-phosphate <=> D-Erythrose 4-phosphate + D-Xylulose 5-phosphate (R01067, EC 2.2.1.1). Catalysed by transketolase: HPSNT_01940.
D-Glyceraldehyde 3-phosphate + Sedoheptulose 7-phosphate <=> D-Xylulose 5-phosphate + D-Ribose 5-phosphate. Sedoheptulose 7-phosphate + D-Glyceraldehyde 3-phosphate <=> D-Ribose 5-phosphate + D-Xylulose 5-phosphate (R01641, EC 2.2.1.1). Catalysed by transketolase: HPSNT_01940.
D-Ribose 5-phosphate <=> 5-Phospho-alpha-D-ribose 1-diphosphate. ATP + D-Ribose 5-phosphate <=> AMP + 5-Phospho-alpha-D-ribose 1-diphosphate (R01049, EC 2.7.6.1). Catalysed by ribose-phosphate pyrophosphokinase: HPSNT_03835.
D-Ribose 5-phosphate <=> D-Ribulose 5-phosphate (R01056, EC 5.3.1.6). Catalysed by ribose 5-phosphate isomerase B: HPSNT_02950.
D-Glyceraldehyde 3-phosphate + Sedoheptulose 7-phosphate <=> D-Erythrose 4-phosphate + D-Fructose 6-phosphate. Sedoheptulose 7-phosphate + D-Glyceraldehyde 3-phosphate <=> D-Erythrose 4-phosphate + D-Fructose 6-phosphate (R08575, EC 2.2.1.2). Catalysed by transaldolase: HPSNT_07410.
D-Fructose 6-phosphate <=> D-Fructose 1,6-bisphosphate. D-Fructose 1,6-bisphosphate + H2O <=> D-Fructose 6-phosphate + Orthophosphate (R00762, EC 3.1.3.11). Catalysed by fructose-1,6-bisphosphatase I: HPSNT_07700.
Indole <=> L-Tryptophan. L-Serine + Indole <=> L-Tryptophan + H2O (R00674, EC 4.2.1.20). Catalysed by tryptophan synthase alpha chain: trpA; tryptophan synthase beta chain: HPSNT_06425.
L-Arginine <=> Urea + L-Ornithine. L-Arginine + H2O <=> L-Ornithine + Urea (R00551, EC 3.5.3.1). Catalysed by arginase: HPSNT_07635.
L-Arginine <=> Agmatine. L-Arginine <=> Agmatine + CO2 (R00566, EC 4.1.1.19). Catalysed by arginine decarboxylase: HPSNT_05115.
Agmatine <=> N-Carbamoylputrescine. Agmatine + H2O <=> N-Carbamoylputrescine + Ammonia (R01416, EC 3.5.3.12). Catalysed by agmatine deiminase: HPSNT_00225.
Agmatine <=> N1-[(S)-3-amino-3-carboxypropyl]agmatine. N1-[(S)-3-amino-3-carboxypropyl]agmatine + NADP+ + H2O <=> Agmatine + L-Aspartate 4-semialdehyde + NADPH + H+ (R13291, EC 1.5.1.55). Catalysed by carboxyaminopropylagmatine dehydrogenase: HPSNT_07475.
N1-[(S)-3-amino-3-carboxypropyl]agmatine <=> N1-(3-Aminopropyl)agmatine. N1-[(S)-3-amino-3-carboxypropyl]agmatine <=> N1-(3-Aminopropyl)agmatine + CO2 (R13284, EC 4.1.1.127). Catalysed by carboxyaminopropylagmatine decarboxylase: HPSNT_00090.
Prephenate <=> 3-(4-Hydroxyphenyl)pyruvate. Prephenate + NAD+ <=> 3-(4-Hydroxyphenyl)pyruvate + CO2 + NADH + H+ (R01728, EC 1.3.1.12). Catalysed by prephenate dehydrogenase: HPSNT_06895.
Isocitrate <=> Oxalosuccinate. Isocitrate + NADP+ <=> Oxalosuccinate + NADPH + H+ (R01899, EC 1.1.1.42). Catalysed by isocitrate dehydrogenase: HPSNT_00120.
Oxalosuccinate <=> 2-Oxoglutarate. Oxalosuccinate <=> 2-Oxoglutarate + CO2 (R00268, EC 1.1.1.42). Catalysed by isocitrate dehydrogenase: HPSNT_00120.
(S)-Malate <=> Oxaloacetate. (S)-Malate + Quinone <=> Oxaloacetate + Hydroquinone (R00361, EC 1.1.5.4). Catalysed by malate dehydrogenase (quinone): HPSNT_00600.
(S)-Malate <=> Fumarate. (S)-Malate <=> Fumarate + H2O (R01082, EC 4.2.1.2). Catalysed by fumarate hydratase, class II: fumC (HPSNT_06650).
D-Glucose 1-phosphate <=> alpha-D-Glucose 6-phosphate (R00959, EC 5.4.2.2). Catalysed by phosphomannomutase / phosphoglucomutase: HPSNT_06405.
alpha-D-Glucose 6-phosphate <=> beta-D-Glucose 6-phosphate (R02739, EC 5.3.1.9). Catalysed by glucose-6-phosphate isomerase: pgi (HPSNT_05820).
beta-D-Glucose 6-phosphate <=> D-Glucono-1,5-lactone 6-phosphate. beta-D-Glucose 6-phosphate + NADP+ <=> D-Glucono-1,5-lactone 6-phosphate + NADPH + H+ (R02736, EC 1.1.1.363, 1.1.1.49). Catalysed by glucose-6-phosphate 1-dehydrogenase: HPSNT_05460.
D-Glucono-1,5-lactone 6-phosphate <=> 6-Phospho-D-gluconate. D-Glucono-1,5-lactone 6-phosphate + H2O <=> 6-Phospho-D-gluconate (R02035, EC 3.1.1.31). Catalysed by 6-phosphogluconolactonase: HPSNT_05465.
beta-D-Glucose 6-phosphate <=> D-Glucono-1,5-lactone 6-phosphate. beta-D-Glucose 6-phosphate + NAD+ <=> D-Glucono-1,5-lactone 6-phosphate + NADH + H+ (R10907, EC 1.1.1.363). Catalysed by glucose-6-phosphate 1-dehydrogenase: HPSNT_05460.
alpha-D-Glucose 6-phosphate <=> beta-D-Fructose 6-phosphate (R02740, EC 5.3.1.9). Catalysed by glucose-6-phosphate isomerase: pgi.
alpha-D-Glucose 6-phosphate <=> D-Fructose 6-phosphate (R13199, EC 5.3.1.9). Catalysed by glucose-6-phosphate isomerase: pgi.
D-Glucose 1-phosphate <=> D-Glucose 6-phosphate (R08639, EC 5.4.2.2). Catalysed by phosphomannomutase / phosphoglucomutase: HPSNT_06405.
D-Glucose 6-phosphate <=> D-Glucose. ATP + D-Glucose <=> ADP + D-Glucose 6-phosphate (R00299, EC 2.7.1.2). Catalysed by glucokinase: glk (HPSNT_05470).
D-Glucose 6-phosphate <=> D-Fructose 6-phosphate (R00771, EC 5.3.1.9). Catalysed by glucose-6-phosphate isomerase: pgi.
Succinate <=> Fumarate. Quinone + Succinate <=> Hydroquinone + Fumarate (R02164, EC 1.3.5.1). Catalysed by succinate dehydrogenase flavoprotein subunit: HPSNT_01140; succinate dehydrogenase iron-sulfur subunit: frdB (HPSNT_01135); succinate dehydrogenase subunit C: HPSNT_01145.
Fe-coproporphyrin III <=> Coproporphyrin III. Fe-coproporphyrin III + 2 H+ <=> Coproporphyrin III + Fe2+ (R11329, EC 4.99.1.9). Catalysed by protoporphyrin/coproporphyrin ferrochelatase: hemH.
Aminofructose 6-phosphate <=> Iminoerythrose 4-phosphate. Aminofructose 6-phosphate + D-Ribose 5-phosphate <=> Iminoerythrose 4-phosphate + Sedoheptulose 7-phosphate (R06590, EC 2.2.1.1). Catalysed by transketolase: HPSNT_01940.
AMP <=> ADP. ATP + AMP <=> 2 ADP (R00127, EC 2.7.4.3). Catalysed by adenylate kinase: adk (HPSNT_03180).
IMP <=> Xanthosine 5'-phosphate. IMP + NAD+ + H2O <=> Xanthosine 5'-phosphate + NADH + H+ (R01130, EC 1.1.1.205). Catalysed by IMP dehydrogenase: HPSNT_04300.
Xanthosine 5'-phosphate <=> Xanthine. Xanthosine 5'-phosphate + Diphosphate <=> Xanthine + 5-Phospho-alpha-D-ribose 1-diphosphate (R02142, EC 2.4.2.22). Catalysed by xanthine phosphoribosyltransferase: HPSNT_03800.
Xanthosine 5'-phosphate <=> Xanthosine. Xanthosine 5'-phosphate + H2O <=> Xanthosine + Orthophosphate (R02719, EC 3.1.3.5). Catalysed by 5'/3'-nucleotidase: surE (HPSNT_04825).
Xanthosine <=> Xanthine. Xanthosine + Orthophosphate <=> Xanthine + alpha-D-Ribose 1-phosphate (R02297, EC 2.4.2.1). Catalysed by purine-nucleoside phosphorylase: HPSNT_05880.
L-Asparagine <=> L-Aspartate. L-Asparagine + H2O <=> L-Aspartate + Ammonia (R00485, EC 3.5.1.1). Catalysed by L-asparaginase: HPSNT_03740.
Ethanol <=> Acetaldehyde. Ethanol + NADP+ <=> Acetaldehyde + NADPH + H+ (R00746, EC 1.1.1.2). Catalysed by alcohol dehydrogenase (NADP+): HPSNT_05475.
L-Leucine <=> 4-Methyl-2-oxopentanoate. L-Leucine + 2-Oxoglutarate <=> 4-Methyl-2-oxopentanoate + L-Glutamate (R01090, EC 2.6.1.42). Catalysed by branched-chain amino acid aminotransferase: HPSNT_07265.
beta-D-Glucose <=> beta-D-Glucose 6-phosphate. ATP + beta-D-Glucose <=> ADP + beta-D-Glucose 6-phosphate (R01600, EC 2.7.1.2). Catalysed by glucokinase: glk.
Apo-[acyl-carrier protein] <=> Acyl-carrier protein. CoA + Apo-[acyl-carrier protein] <=> Adenosine 3',5'-bisphosphate + Acyl-carrier protein (R01625, EC 2.7.8.7). Catalysed by holo-[acyl-carrier protein] synthase: acpS (HPSNT_04170).
alpha-D-Glucose <=> alpha-D-Glucose 6-phosphate. ATP + alpha-D-Glucose <=> ADP + alpha-D-Glucose 6-phosphate (R01786, EC 2.7.1.2). Catalysed by glucokinase: glk.
5-Phosphoribosylamine <=> 5'-Phosphoribosylglycinamide. ATP + 5-Phosphoribosylamine + Glycine <=> ADP + Orthophosphate + 5'-Phosphoribosylglycinamide (R04144, EC 6.3.4.13). Catalysed by phosphoribosylamine---glycine ligase: HPSNT_06085.
1-(5'-Phosphoribosyl)-5-amino-4-(N-succinocarboxamide)-imidazole <=> 1-(5'-Phosphoribosyl)-5-amino-4-imidazolecarboxamide. 1-(5'-Phosphoribosyl)-5-amino-4-(N-succinocarboxamide)-imidazole <=> Fumarate + 1-(5'-Phosphoribosyl)-5-amino-4-imidazolecarboxamide (R04559, EC 4.3.2.2). Catalysed by adenylosuccinate lyase: HPSNT_05520.
2-Octaprenyl-6-methoxy-1,4-benzoquinone <=> 2-Octaprenyl-3-methyl-6-methoxy-1,4-benzoquinone. 2-Octaprenyl-6-methoxy-1,4-benzoquinone + S-Adenosyl-L-methionine <=> 2-Octaprenyl-3-methyl-6-methoxy-1,4-benzoquinone + S-Adenosyl-L-homocysteine (R04990). Catalysed by demethylmenaquinone methyltransferase / 2-methoxy-6-polyprenyl-1,4-benzoquinol methylase: ubiE.
UDP-glucose <=> D-Glucose 1-phosphate. UTP + D-Glucose 1-phosphate <=> Diphosphate + UDP-glucose (R00289, EC 2.7.7.9). Catalysed by UTP--glucose-1-phosphate uridylyltransferase: HPSNT_03330.

Other genes on the map:
HPSNT_01185: putative phosphate acyltransferase [K03621; EC 2.3.1.274]
HPSNT_03915: beta-alanine synthetase-like protein [K12251; EC 3.5.1.53]

The pathway described above: Biosynthesis of secondary metabolites - Helicobacter pylori SNT49
KEGG pathway hen01110

Modules complete in this genome:
Cysteine biosynthesis, serine => cysteine (M00021)
Shikimate pathway, phosphoenolpyruvate + erythrose-4P => chorismate (M00022)
Tryptophan biosynthesis, chorismate => tryptophan (M00023)
Threonine biosynthesis, aspartate => homoserine => threonine (M00018)
Heme biosynthesis, plants and bacteria, glutamate => heme (M00121)
